Metabolic pathways - Thiomicrorhabdus xiamenensis (part 4 of 5)
KEGG pathway txa01100
Organism: Thiomicrorhabdus xiamenensis (Prokaryotes > Bacteria > other Gammaproteobacteria > Thiomicrorhabdus)
The steps and any description are KEGG's general ones. This genome's genes are matched to them by orthology.

## Isoleucine biosynthesis, pyruvate => 2-oxobutanoate (module M00535, partly present)
1. Pyruvate <=> (R)-2-Methylmalate. Reaction R07399. No gene is listed for this step.
2. (R)-2-Methylmalate <=> 2-Methylmaleate. (R)-2-Methylmalate <=> 2-Methylmaleate + H2O (R03896, EC 4.2.1.35). Catalysed by 3-isopropylmalate/(R)-2-methylmalate dehydratase large subunit: leuC; 3-isopropylmalate/(R)-2-methylmalate dehydratase small subunit: leuD.
3. 2-Methylmaleate <=> D-erythro-3-Methylmalate. 2-Methylmaleate + H2O <=> D-erythro-3-Methylmalate (R03898, EC 4.2.1.35). Catalysed by 3-isopropylmalate/(R)-2-methylmalate dehydratase large subunit: leuC; 3-isopropylmalate/(R)-2-methylmalate dehydratase small subunit: leuD.
4. D-erythro-3-Methylmalate <=> 2-Oxobutanoate. 2-Oxobutanoate + CO2 + NADH + H+ <=> D-erythro-3-Methylmalate + NAD+ (R00994, EC 1.1.1.85). Catalysed by 3-isopropylmalate dehydrogenase: leuB.

## Cysteine biosynthesis, methionine => cysteine (module M00609, partly present)
1. L-Methionine <=> S-Adenosyl-L-methionine. Orthophosphate + Diphosphate + S-Adenosyl-L-methionine <=> ATP + L-Methionine + H2O (R00177, EC 2.5.1.6). Catalysed by S-adenosylmethionine synthetase: HQN79_02470.
2. S-Adenosyl-L-methionine <=> S-Adenosyl-L-homocysteine. Reaction R10404. No gene is listed for this step.
3. S-Adenosyl-L-homocysteine <=> S-Ribosyl-L-homocysteine. S-Adenosyl-L-homocysteine + H2O <=> S-Ribosyl-L-homocysteine + Adenine (R00194, EC 3.2.2.9). Catalysed by adenosylhomocysteine nucleosidase: mtnN (HQN79_11365).
4. S-Ribosyl-L-homocysteine <=> L-Homocysteine. S-Ribosyl-L-homocysteine <=> (S)-4,5-Dihydroxypentane-2,3-dione + L-Homocysteine (R01291, EC 4.4.1.21). Catalysed by S-ribosylhomocysteine lyase: luxS (HQN79_11370).
5. L-Homocysteine <=> L-Cystathionine. Reaction R10305. No gene is listed for this step.
6. L-Cystathionine <=> L-Cysteine. Reaction R01001. No gene is listed for this step.

## Guanine ribonucleotide degradation, GMP => Urate (module M00959, partly present)
1. GMP <=> Guanosine. GMP + H2O <=> Guanosine + Orthophosphate (R01227, EC 3.1.3.5, 3.1.3.-). Catalysed by 5'/3'-nucleotidase: surE; GMP/IMP 5'-nucleotidase: yrfG.
2. Guanosine <=> Guanine. Guanosine + Orthophosphate <=> Guanine + alpha-D-Ribose 1-phosphate (R02147, EC 2.4.2.1). Catalysed by purine-nucleoside/S-methyl-5'-thioadenosine phosphorylase / adenosine deaminase: pgeF; purine/pyrimidine-nucleoside phosphorylase: HQN79_04260.
3. Guanine <=> Xanthine. Guanine + H2O <=> Xanthine + Ammonia (R01676, EC 3.5.4.3). Catalysed by guanine deaminase: HQN79_07880.
4. Xanthine <=> Urate. Reaction R02103 or R02107. No gene is listed for this step.

## Thiamine salvage pathway, HMP/HET => TMP (module M00899, partly present)
1. 5-(2-Hydroxyethyl)-4-methylthiazole <=> 4-Methyl-5-(2-phosphooxyethyl)thiazole. Reaction R04448. No gene is listed for this step.
2. New starting compound: 4-Amino-5-hydroxymethyl-2-methylpyrimidine <=> 4-Amino-2-methyl-5-(phosphooxymethyl)pyrimidine. ATP + 4-Amino-5-hydroxymethyl-2-methylpyrimidine <=> ADP + 4-Amino-2-methyl-5-(phosphooxymethyl)pyrimidine (R03471, EC 2.7.1.49). Catalysed by hydroxymethylpyrimidine/phosphomethylpyrimidine kinase: thiD.
3. 4-Amino-2-methyl-5-(phosphooxymethyl)pyrimidine <=> 4-Amino-5-hydroxymethyl-2-methylpyrimidine diphosphate. Reaction R04509 (thiD), as in step 7 of module M00895.
4. 4-Amino-5-hydroxymethyl-2-methylpyrimidine diphosphate + 4-Methyl-5-(2-phosphooxyethyl)thiazole <=> Thiamin monophosphate. 4-Amino-5-hydroxymethyl-2-methylpyrimidine diphosphate + 4-Methyl-5-(2-phosphooxyethyl)thiazole <=> Diphosphate + Thiamin monophosphate (R03223, EC 2.5.1.3). Catalysed by thiamine-phosphate pyrophosphorylase: HQN79_07775.

## Polyamine biosynthesis, arginine => agmatine => putrescine => spermidine (module M00133, partly present)
1. L-Arginine <=> Agmatine. Reaction R00566. No gene is listed for this step.
2. Agmatine <=> Putrescine. Reaction R01157. No gene is listed for this step.
3. New starting compound: S-Adenosyl-L-methionine <=> S-Adenosylmethioninamine. S-Adenosyl-L-methionine + H+ <=> S-Adenosylmethioninamine + CO2 (R00178, EC 4.1.1.50). Catalysed by S-adenosylmethionine decarboxylase: speD (HQN79_10575).
4. S-Adenosylmethioninamine + Putrescine <=> Spermidine. S-Adenosylmethioninamine + Putrescine <=> 5'-Methylthioadenosine + Spermidine (R01920, EC 2.5.1.16). Catalysed by spermidine synthase: HQN79_09845, speE (HQN79_10570).

## Glycogen degradation, glycogen => glucose-6P (module M00855, partly present)
1. Starch <=> D-Glucose 1-phosphate. Starch + Orthophosphate <=> Amylose + D-Glucose 1-phosphate (R02111, EC 2.4.1.1). Catalysed by glycogen phosphorylase: HQN79_10000; 4-alpha-glucanotransferase: malQ (HQN79_10015).
2. D-Glucose 1-phosphate <=> D-Glucose 6-phosphate (R08639, EC 5.4.2.2). Catalysed by phosphoglucomutase: HQN79_01730; phosphomannomutase / phosphoglucomutase: HQN79_09625.

## Further reactions
- 3-Oxopropanoate <=> 3-Hydroxypropanoate. 3-Hydroxypropanoate + NADP+ <=> 3-Oxopropanoate + NADPH + H+ (R09289, EC 1.1.1.-). Catalysed by 3-hydroxy acid dehydrogenase / malonic semialdehyde reductase: HQN79_03710.
- 4-Hydroxy-2-oxopentanoate <=> Pyruvate + Acetaldehyde. Acetaldehyde + Pyruvate <=> 4-Hydroxy-2-oxopentanoate (R00750, EC 4.1.3.39). Catalysed by 4-hydroxy 2-oxovalerate aldolase: HQN79_09410.
- 2-Oxoglutarate <=> L-Glutamate. L-Glutamate + NADP+ + H2O <=> 2-Oxoglutarate + Ammonia + NADPH + H+ (R00248, EC 1.4.1.13). Catalysed by glutamate synthase (NADPH) large chain: gltB (HQN79_01460); glutamate synthase (NADPH) small chain: HQN79_01455.
- 5'-Methylthioadenosine <=> 5-Methylthio-D-ribose. 5'-Methylthioadenosine + H2O <=> Adenine + 5-Methylthio-D-ribose (R01401, EC 3.2.2.9). Catalysed by adenosylhomocysteine nucleosidase: mtnN.
- 5'-Methylthioadenosine <=> S-Methyl-5-thio-D-ribose 1-phosphate. 5'-Methylthioadenosine + Orthophosphate <=> Adenine + S-Methyl-5-thio-D-ribose 1-phosphate (R01402, EC 2.4.2.28). Catalysed by purine-nucleoside/S-methyl-5'-thioadenosine phosphorylase / adenosine deaminase: pgeF.
- 5-Oxopentanoate <=> Glutarate. 5-Oxopentanoate + NAD+ + H2O <=> Glutarate + NADH + H+ (R02401, EC 1.2.1.20). Catalysed by succinate-semialdehyde dehydrogenase / glutarate-semialdehyde dehydrogenase: HQN79_01860.
- Hydrogenobyrinate a,c diamide <=> Cob(II)yrinate a,c diamide. Hydrogenobyrinate a,c diamide + Cobalt ion + ATP + H2O <=> Cob(II)yrinate a,c diamide + Orthophosphate + ADP + H+ (R05227, EC 6.6.1.2). Catalysed by cobaltochelatase CobN: cobN (HQN79_11350).
- L-Serine <=> Hydroxypyruvate. L-Serine + Glyoxylate <=> Hydroxypyruvate + Glycine (R00588, EC 2.6.1.45). Catalysed by alanine-glyoxylate transaminase / serine-glyoxylate transaminase / serine-pyruvate transaminase: HQN79_03720.
- D-Glycerate <=> 2-Phospho-D-glycerate. D-Glycerate + ATP <=> 2-Phospho-D-glycerate + ADP (R08572, EC 2.7.1.165). Catalysed by glycerate 2-kinase: HQN79_10990.
- alpha-D-Glucose 6-phosphate <=> beta-D-Glucose 6-phosphate (R02739, EC 5.1.3.15, 5.3.1.9). Catalysed by glucose-6-phosphate 1-epimerase: HQN79_11680; glucose-6-phosphate isomerase: pgi.
- D-Ribulose 1,5-bisphosphate <=> 2-Phosphoglycolate + 3-Phospho-D-glycerate. D-Ribulose 1,5-bisphosphate + Oxygen <=> 3-Phospho-D-glycerate + 2-Phosphoglycolate (R03140, EC 4.1.1.39). Catalysed by ribulose-bisphosphate carboxylase large chain: HQN79_10705, HQN79_10785, HQN79_10800; ribulose-bisphosphate carboxylase small chain: HQN79_10700, HQN79_10805.
- 2-Phosphoglycolate <=> Glycolate. 2-Phosphoglycolate + H2O <=> Glycolate + Orthophosphate (R01334, EC 3.1.3.18). Catalysed by phosphoglycolate phosphatase: HQN79_04705, HQN79_10735.
- Glycolate + Oxygen <=> Glyoxylate + Hydrogen peroxide (R00475, EC 1.1.3.15). Catalysed by glycolate dehydrogenase FAD-linked subunit: HQN79_03725; glycolate dehydrogenase FAD-binding subunit: HQN79_03730; glycolate dehydrogenase iron-sulfur subunit: glcF (HQN79_03735).
- Glyoxylate + L-Glutamate <=> 2-Oxoglutarate + Glycine. Glycine + 2-Oxoglutarate <=> Glyoxylate + L-Glutamate (R00372, EC 2.6.1.44). Catalysed by alanine-glyoxylate transaminase / serine-glyoxylate transaminase / serine-pyruvate transaminase: HQN79_03720.
- Glyoxylate <=> Glycine. L-Alanine + Glyoxylate <=> Pyruvate + Glycine (R00369, EC 2.6.1.44). Catalysed by alanine-glyoxylate transaminase / serine-glyoxylate transaminase / serine-pyruvate transaminase: HQN79_03720.
- Glycine <=> Ammonia. Glycine + Tetrahydrofolate + NAD+ <=> 5,10-Methylenetetrahydrofolate + Ammonia + CO2 + NADH + H+ (R01221, EC 1.4.1.27). Catalysed by dihydrolipoyl dehydrogenase: lpdA, HQN79_08500; glycine cleavage system H protein: gcvH (HQN79_02320).
- Uridine <=> alpha-D-Ribose 1-phosphate. Uridine + Orthophosphate <=> Uracil + alpha-D-Ribose 1-phosphate (R01876, EC 2.4.2.2). Catalysed by purine/pyrimidine-nucleoside phosphorylase: HQN79_04260.
- 1,4-Dihydroxy-2-naphthoate + all-trans-Polyprenyl diphosphate <=> Demethylmenaquinol. all-trans-Polyprenyl diphosphate + 1,4-Dihydroxy-2-naphthoate <=> Demethylmenaquinol + Diphosphate + CO2 (R10757, EC 2.5.1.74). Catalysed by 1,4-dihydroxy-2-naphthoate polyprenyltransferase: HQN79_06750.
- Demethylmenaquinol <=> Menaquinol. Demethylmenaquinol + S-Adenosyl-L-methionine <=> Menaquinol + S-Adenosyl-L-homocysteine (R09736, EC 2.1.1.163). Catalysed by demethylmenaquinone methyltransferase / 2-methoxy-6-polyprenyl-1,4-benzoquinol methylase: ubiE.
- trans-Cinnamate <=> cis-3-(3-Carboxyethenyl)-3,5-cyclohexadiene-1,2-diol. trans-Cinnamate + Oxygen + NADH + H+ <=> cis-3-(3-Carboxyethenyl)-3,5-cyclohexadiene-1,2-diol + NAD+ (R06783, EC 1.14.12.19). Catalysed by 3-phenylpropionate/trans-cinnamate dioxygenase ferredoxin reductase component: HQN79_04875.
- Coproporphyrin III <=> Fe-coproporphyrin III. Fe-coproporphyrin III + 2 H+ <=> Coproporphyrin III + Fe2+ (R11329, EC 4.99.1.9). Catalysed by protoporphyrin/coproporphyrin ferrochelatase: HQN79_02240.
- L-Leucine <=> 4-Methyl-2-oxopentanoate. L-Leucine + 2-Oxoglutarate <=> 4-Methyl-2-oxopentanoate + L-Glutamate (R01090, EC 2.6.1.42). Catalysed by branched-chain amino acid aminotransferase: HQN79_03105.
- D-Mannose 6-phosphate <=> D-Mannose 1-phosphate (R01818, EC 5.4.2.8). Catalysed by phosphomannomutase / phosphoglucomutase: HQN79_09625.
- Oxaloacetate <=> L-Aspartate. L-Aspartate + 2-Oxoglutarate <=> Oxaloacetate + L-Glutamate (R00355, EC 2.6.1.1). Catalysed by aspartate aminotransferase: HQN79_09680.
- Anthraniloyl-CoA <=> 2-Methylquinolin-4-ol. Anthraniloyl-CoA + 2 Malonyl-CoA <=> 2-Methylquinolin-4-ol + 3 CO2 + 3 CoA (R12049, EC 2.3.1.-). Catalysed by acyl carrier protein: acpP (HQN79_04745).
- Indoleglycerol phosphate <=> Indole. Indoleglycerol phosphate <=> Indole + D-Glyceraldehyde 3-phosphate (R02340, EC 4.2.1.20). Catalysed by tryptophan synthase alpha chain: HQN79_04385; tryptophan synthase beta chain: trpB.
- Acetate <=> Acetyl-CoA. ATP + Acetate + CoA <=> AMP + Diphosphate + Acetyl-CoA (R00235, EC 6.2.1.1). Catalysed by acetyl-CoA synthetase: acs (HQN79_05660).
- 5,10-Methylenetetrahydrofolate <=> 5-Methyltetrahydrofolate. 5-Methyltetrahydrofolate + NAD+ <=> 5,10-Methylenetetrahydrofolate + NADH + H+ (R07168, EC 1.5.1.54). Catalysed by methylenetetrahydrofolate reductase (NADH): metF (HQN79_02465).
- Thiamin monophosphate <=> Thiamine. Thiamin monophosphate + H2O <=> Thiamine + Orthophosphate (R02135, EC 3.1.3.100). Catalysed by ribosome biogenesis GTPase / thiamine phosphate phosphatase: rsgA (HQN79_03935).
- L-Threonine <=> 2-Oxobutanoate. L-Threonine <=> 2-Oxobutanoate + Ammonia (R00996, EC 4.3.1.19). Catalysed by threonine dehydratase: ilvA.
- 7,8-Dihydroneopterin 3'-triphosphate <=> 6-Pyruvoyltetrahydropterin. 7,8-Dihydroneopterin 3'-triphosphate <=> 6-Pyruvoyltetrahydropterin + Triphosphate (R04286, EC 4.2.3.12). Catalysed by 6-pyruvoyltetrahydropterin/6-carboxytetrahydropterin synthase: queD.
- L-Serine <=> O-Acetyl-L-serine. L-Serine + Acetyl-CoA <=> O-Acetyl-L-serine + CoA (R00586, EC 2.3.1.30). Catalysed by serine O-acetyltransferase: cysE (HQN79_03865).
- Ammonia <=> L-Glutamine. ATP + L-Glutamate + Ammonia <=> ADP + Orthophosphate + L-Glutamine (R00253, EC 6.3.1.2). Catalysed by glutamine synthetase: glnT (HQN79_03025), glnA (HQN79_09060), glnT (HQN79_11500).
- 8-Amino-7-(carboxyamino)nonanoate <=> Dethiobiotin. 8-Amino-7-(carboxyamino)nonanoate + ATP <=> Dethiobiotin + ADP + Orthophosphate (R12934, EC 6.3.3.3). Catalysed by dethiobiotin synthetase: bioD.
- 1D-myo-Inositol 3-phosphate <=> myo-Inositol. 1D-myo-Inositol 3-phosphate + H2O <=> myo-Inositol + Orthophosphate (R01187, EC 3.1.3.25). Catalysed by myo-inositol-1(or 4)-monophosphatase: HQN79_03855, HQN79_09170.
- (S)-Malate <=> Pyruvate + CO2. (S)-Malate + NADP+ <=> Pyruvate + CO2 + NADPH + H+ (R00216, EC 1.1.1.40). Catalysed by malate dehydrogenase (oxaloacetate-decarboxylating)(NADP+): HQN79_01175.
- Sulfite <=> Hydrogen sulfide. Hydrogen sulfide + 3 NADP+ + 3 H2O <=> Sulfite + 3 NADPH + 3 H+ (R00858, EC 1.8.1.2). Catalysed by sulfite reductase (NADPH) flavoprotein alpha-component: HQN79_01825.
- Dihydrolipoylprotein <=> Lipoylprotein. Dihydrolipoylprotein + NAD+ <=> Lipoylprotein + NADH + H+ (R03815, EC 1.8.1.4). Catalysed by dihydrolipoyl dehydrogenase: lpdA, HQN79_08500.
- (S)-1-Pyrroline-5-carboxylate <=> L-Proline. L-Proline + NAD+ <=> (S)-1-Pyrroline-5-carboxylate + NADH + H+ (R01248, EC 1.5.1.2). Catalysed by pyrroline-5-carboxylate reductase: HQN79_02385.
- Prephenate <=> Phenylpyruvate. Prephenate <=> Phenylpyruvate + H2O + CO2 (R01373, EC 4.2.1.51). Catalysed by chorismate mutase / prephenate dehydratase: pheA.
- Phenylpyruvate <=> L-Phenylalanine. L-Phenylalanine + 2-Oxoglutarate <=> Phenylpyruvate + L-Glutamate (R00694, EC 2.6.1.1, 2.6.1.9). Catalysed by aspartate aminotransferase: HQN79_09680; histidinol-phosphate aminotransferase: HQN79_03665, HQN79_05910.
- Succinate semialdehyde <=> Succinate. Succinate semialdehyde + NAD+ + H2O <=> Succinate + NADH + H+ (R00713, EC 1.2.1.16). Catalysed by succinate-semialdehyde dehydrogenase / glutarate-semialdehyde dehydrogenase: HQN79_01860.
- Succinate semialdehyde <=> Succinate. Succinate semialdehyde + NADP+ + H2O <=> Succinate + NADPH + H+ (R00714, EC 1.2.1.16, 1.2.1.79). Catalysed by succinate-semialdehyde dehydrogenase / glutarate-semialdehyde dehydrogenase: HQN79_01860.
- L-Arogenate <=> L-Tyrosine. L-Arogenate + NAD+ <=> L-Tyrosine + CO2 + NADH + H+ (R00732, EC 1.3.1.43). Catalysed by cyclohexadieny/prephenate dehydrogenase / 3-phosphoshikimate 1-carboxyvinyltransferase: aroA.
- alpha-D-Glucose 6-phosphate <=> D-Glucose 1-phosphate. D-Glucose 1-phosphate <=> alpha-D-Glucose 6-phosphate (R00959, EC 5.4.2.2). Catalysed by phosphoglucomutase: HQN79_01730; phosphomannomutase / phosphoglucomutase: HQN79_09625.
- L-Arogenate <=> L-Phenylalanine. L-Arogenate <=> L-Phenylalanine + H2O + CO2 (R00691, EC 4.2.1.51). Catalysed by chorismate mutase / prephenate dehydratase: pheA.
- 2,4-Diacetamido-2,4,6-trideoxy-D-mannopyranose <=> N,N'-Diacetyllegionaminate. 2,4-Diacetamido-2,4,6-trideoxy-D-mannopyranose + Phosphoenolpyruvate + H2O <=> N,N'-Diacetyllegionaminate + Orthophosphate (R10304, EC 2.5.1.101). Catalysed by N,N'-diacetyllegionaminate synthase: neuB (HQN79_08330).
- L-Ornithine <=> Putrescine. L-Ornithine <=> Putrescine + CO2 (R00670, EC 4.1.1.17). Catalysed by ornithine decarboxylase: HQN79_10565.
- Ubiquinone + NADH + H+ => Ubiquinol + NAD+. Ubiquinone + NADH + H+ + 4 H+ <=> Ubiquinol + NAD+ + 4 H+ (R11945, EC 7.1.1.2). Catalysed by NADH-quinone oxidoreductase subunit E: nuoE (HQN79_04475); NADH-quinone oxidoreductase subunit F: nuoF (HQN79_04480); NADH-quinone oxidoreductase subunit G: HQN79_04485; NADH-quinone oxidoreductase subunit H: nuoH (HQN79_04490); NADH-quinone oxidoreductase subunit I: nuoI (HQN79_04495); NADH-quinone oxidoreductase subunit J: HQN79_04500; NADH-quinone oxidoreductase subunit K: nuoK (HQN79_04505); NADH-quinone oxidoreductase subunit L: nuoL (HQN79_04510); NADH-quinone oxidoreductase subunit M: HQN79_04515; NADH-quinone oxidoreductase subunit N: nuoN (HQN79_04520).
- D-Ribose 5-phosphate <=> 5-Phospho-alpha-D-ribose 1-diphosphate. ATP + D-Ribose 5-phosphate <=> AMP + 5-Phospho-alpha-D-ribose 1-diphosphate (R01049, EC 2.7.6.1). Catalysed by ribose-phosphate pyrophosphokinase: HQN79_10270.
- Thiosulfate <=> Sulfate. Thiosulfate + 5 H2O + 8 Ferricytochrome c <=> 2 Sulfate + 8 Ferrocytochrome c + 10 H+ (R10151). Catalysed by L-cysteine S-thiosulfotransferase: soxA (HQN79_03800); L-cysteine S-thiosulfotransferase: soxX (HQN79_03815); S-sulfosulfanyl-L-cysteine sulfohydrolase: HQN79_07555; sulfane dehydrogenase subunit SoxC: soxC (HQN79_00770); sulfur-oxidizing protein SoxY: soxY (HQN79_03810); sulfur-oxidizing protein SoxZ: soxZ (HQN79_03805); S-disulfanyl-L-cysteine oxidoreductase SoxD: HQN79_00775.
- Hydrogen sulfide <=> Sulfur. Hydrogen sulfide + 2 Ferricytochrome c <=> Sulfur + 2 Ferrocytochrome c + 2 H+ (R09499, EC 1.8.2.3). Catalysed by sulfide dehydrogenase [flavocytochrome c] flavoprotein chain: HQN79_01690, HQN79_02805, HQN79_04075, HQN79_06995; cytochrome subunit of sulfide dehydrogenase: HQN79_02810, HQN79_04080, HQN79_06990.
- 2-Oxoadipate <=> Glutaryl-CoA. 2-Oxoadipate + CoA + NAD+ <=> Glutaryl-CoA + CO2 + NADH + H+ (R01933, EC 1.2.1.-). Catalysed by dihydrolipoyl dehydrogenase: lpdA, HQN79_08500.
- Malonyl-[acyl-carrier protein] + Hexadecanoyl-[acp] <=> 3-Oxostearoyl-[acp]. Hexadecanoyl-[acp] + Malonyl-[acyl-carrier protein] <=> 3-Oxostearoyl-[acp] + Acyl-carrier protein + CO2 (R07762, EC 2.3.1.179, 2.3.1.41). Catalysed by 3-oxoacyl-[acyl-carrier-protein] synthase I: fabB; 3-oxoacyl-[acyl-carrier-protein] synthase II: fabF.
- 3-Oxostearoyl-[acp] <=> (3R)-3-Hydroxyoctadecanoyl-[acyl-carrier protein]. 3-Oxostearoyl-[acp] + NADPH + H+ <=> (3R)-3-Hydroxyoctadecanoyl-[acyl-carrier protein] + NADP+ (R07763, EC 1.1.1.100). Catalysed by 3-oxoacyl-[acyl-carrier protein] reductase: fabG.
- (3R)-3-Hydroxyoctadecanoyl-[acyl-carrier protein] <=> (2E)-Octadecenoyl-[acp]. (3R)-3-Hydroxyoctadecanoyl-[acyl-carrier protein] <=> (2E)-Octadecenoyl-[acp] + H2O (R07764, EC 2.3.1.-, 4.2.1.-). Catalysed by 3-hydroxyacyl-[acyl-carrier-protein] dehydratase: fabZ.
- (2E)-Octadecenoyl-[acp] <=> Octadecanoyl-[acyl-carrier protein]. (2E)-Octadecenoyl-[acp] + NADH + H+ <=> Octadecanoyl-[acyl-carrier protein] + NAD+ (R07765, EC 1.3.1.9). Catalysed by enoyl-[acyl-carrier protein] reductase I: HQN79_05855.
- CoA <=> Acyl-carrier protein. CoA + Apo-[acyl-carrier protein] <=> Adenosine 3',5'-bisphosphate + Acyl-carrier protein (R01625, EC 2.7.8.7). Catalysed by holo-[acyl-carrier protein] synthase: HQN79_05175.
- L-Glutamate <=> L-Glutamine. L-Glutamine + H2O <=> L-Glutamate + Ammonia (R00256, EC 6.3.5.5). Catalysed by carbamoyl-phosphate synthase large subunit: carB; carbamoyl-phosphate synthase small subunit: carA.
- 2-Oxoglutaramate <=> 2-Oxoglutarate. 2-Oxoglutaramate + H2O <=> 2-Oxoglutarate + Ammonia (R00269, EC 3.5.1.3). Catalysed by omega-amidase: HQN79_08745.
- L-Glutamate <=> D-Glutamate (R00260, EC 5.1.1.3). Catalysed by glutamate racemase: murI (HQN79_04310).
- 2-Oxoglutarate <=> L-Glutamate. 2 L-Glutamate + NADP+ <=> L-Glutamine + 2-Oxoglutarate + NADPH + H+ (R00114, EC 1.4.1.13). Catalysed by glutamate synthase (NADPH) large chain: gltB; glutamate synthase (NADPH) small chain: HQN79_01455.
- (4R)-4-Hydroxy-2-oxoglutarate <=> L-erythro-4-Hydroxyglutamate. L-erythro-4-Hydroxyglutamate + 2-Oxoglutarate <=> (4R)-4-Hydroxy-2-oxoglutarate + L-Glutamate (R05052, EC 2.6.1.1). Catalysed by aspartate aminotransferase: HQN79_09680.
- Glyoxylate <=> Glycolate. Glycolate + Acceptor <=> Glyoxylate + Reduced acceptor (R00476, EC 1.1.99.14). Catalysed by glycolate dehydrogenase FAD-linked subunit: HQN79_03725; glycolate dehydrogenase FAD-binding subunit: HQN79_03730; glycolate dehydrogenase iron-sulfur subunit: glcF.
- L-Serine + Glyoxylate <=> Glycine + Hydroxypyruvate. L-Serine + Pyruvate <=> Hydroxypyruvate + L-Alanine (R00585, EC 2.6.1.51). Catalysed by alanine-glyoxylate transaminase / serine-glyoxylate transaminase / serine-pyruvate transaminase: HQN79_03720.
- Acetate <=> Acetyl adenylate. ATP + Acetate <=> Diphosphate + Acetyl adenylate (R00316, EC 6.2.1.1). Catalysed by acetyl-CoA synthetase: acs.
- Acetyl adenylate <=> Acetyl-CoA. Acetyl adenylate + CoA <=> AMP + Acetyl-CoA (R00236, EC 6.2.1.1). Catalysed by acetyl-CoA synthetase: acs.
- Pyruvate <=> Acetyl-CoA. Pyruvate + CoA + NAD+ <=> Acetyl-CoA + CO2 + NADH + H+ (R00209, EC 1.2.1.104). Catalysed by pyruvate dehydrogenase E1 component: aceE (HQN79_07100); dihydrolipoyl dehydrogenase: lpdA, HQN79_08500; pyruvate dehydrogenase E2 component (dihydrolipoyllysine-residue acetyltransferase): aceF (HQN79_07095).
- Pyruvate <=> (R)-Lactate. (R)-Lactate + NAD+ <=> Pyruvate + NADH + H+ (R00704, EC 1.1.1.28). Catalysed by D-lactate dehydrogenase: HQN79_01375.
- Pyruvate <=> L-Cysteine. L-Cysteine + H2O <=> Hydrogen sulfide + Pyruvate + Ammonia (R00782, EC 4.4.1.13). Catalysed by cysteine-S-conjugate beta-lyase: HQN79_11665.
- L-Cystine <=> Thiocysteine. L-Cystine + H2O <=> Pyruvate + Ammonia + Thiocysteine (R02408, EC 4.4.1.13). Catalysed by cysteine-S-conjugate beta-lyase: HQN79_11665.
- L-Cysteate <=> 3-Sulfopyruvate. L-Cysteate + 2-Oxoglutarate <=> 3-Sulfopyruvate + L-Glutamate (R02433, EC 2.6.1.1). Catalysed by aspartate aminotransferase: HQN79_09680.
- D-Alanine <=> D-Alanyl-D-alanine. ATP + 2 D-Alanine <=> ADP + Orthophosphate + D-Alanyl-D-alanine (R01150, EC 6.3.2.4). Catalysed by D-alanine-D-alanine ligase: HQN79_03630.
- Pyruvate <=> Mercaptopyruvate. Mercaptopyruvate + Thioredoxin <=> Hydrogen sulfide + Pyruvate + Thioredoxin disulfide (R03105, EC 2.8.1.2). Catalysed by thiosulfate/3-mercaptopyruvate sulfurtransferase: HQN79_11410.
- 3-Sulfinylpyruvate <=> 3-Sulfino-L-alanine. 3-Sulfino-L-alanine + 2-Oxoglutarate <=> 3-Sulfinylpyruvate + L-Glutamate (R02619, EC 2.6.1.1). Catalysed by aspartate aminotransferase: HQN79_09680.
- Mercaptopyruvate <=> L-Cysteine. L-Cysteine + 2-Oxoglutarate <=> Mercaptopyruvate + Glutamate (R00896, EC 2.6.1.1). Catalysed by aspartate aminotransferase: HQN79_09680.
- Phosphoenolpyruvate <=> Pyruvate. Nucleoside triphosphate + Pyruvate <=> NDP + Phosphoenolpyruvate (R02320, EC 2.7.1.40). Catalysed by pyruvate kinase: pyk, HQN79_11630.
- Oxaloacetate <=> L-Aspartate. L-Aspartate + H2O + Oxygen <=> Oxaloacetate + Ammonia + Hydrogen peroxide (R00357, EC 1.4.3.16). Catalysed by L-aspartate oxidase: nadB.
- L-Threonine O-3-phosphate <=> D-1-Aminopropan-2-ol O-phosphate. L-Threonine O-3-phosphate <=> D-1-Aminopropan-2-ol O-phosphate + CO2 (R06530, EC 4.1.1.81). Catalysed by threonine-phosphate decarboxylase: HQN79_05305.
- 2-Oxoglutarate <=> Succinyl-CoA. 2-Oxoglutarate + CoA + NAD+ <=> Succinyl-CoA + CO2 + NADH + H+ (R08549, EC 1.2.1.105). Catalysed by dihydrolipoyl dehydrogenase: lpdA, HQN79_08500.
- 2-Phenylacetamide <=> Phenylacetic acid. 2-Phenylacetamide + H2O <=> Phenylacetic acid + Ammonia (R02540, EC 3.5.1.4). Catalysed by amidase: HQN79_09770.
- L-Phenylalanine <=> 2-Phenylacetamide. L-Phenylalanine + Oxygen <=> 2-Phenylacetamide + CO2 (R00698, EC 1.11.1.21). Catalysed by catalase-peroxidase: katG (HQN79_05940).
- (S)-4-Hydroxymandelate <=> 4-Hydroxyphenylglyoxylate. (S)-4-Hydroxymandelate + Oxygen <=> 4-Hydroxyphenylglyoxylate + Hydrogen peroxide (R06633, EC 1.1.3.46). Catalysed by 4-hydroxymandelate oxidase: HQN79_00810.
- 4-Coumaryl alcohol <=> p-Hydroxyphenyl lignin (R04007, EC 1.11.1.21). Catalysed by catalase-peroxidase: katG.
- Coniferyl alcohol <=> Guaiacyl lignin (R02596, EC 1.11.1.21). Catalysed by catalase-peroxidase: katG.
- Sinapyl alcohol <=> Syringyl lignin (R03919, EC 1.11.1.21). Catalysed by catalase-peroxidase: katG.
- Itaconate <=> Itaconyl-CoA. ATP + Itaconate + CoA <=> ADP + Orthophosphate + Itaconyl-CoA (R02404, EC 6.2.1.5). Catalysed by succinyl-CoA synthetase alpha subunit: sucD; succinyl-CoA synthetase beta subunit: sucC.
- D-Fructose 6-phosphate <=> D-Fructose 1,6-bisphosphate. Diphosphate + D-Fructose 6-phosphate <=> Orthophosphate + D-Fructose 1,6-bisphosphate (R00764, EC 2.7.1.90). Catalysed by ATP-dependent phosphofructokinase / diphosphate-dependent phosphofructokinase: HQN79_07830.
- D-Ribulose 5-phosphate <=> D-Ribulose. ATP + D-Ribulose <=> ADP + D-Ribulose 5-phosphate (R01526, EC 2.7.1.47). Catalysed by D-ribulokinase: HQN79_06080.
- GTP <=> Guanosine 3'-diphosphate 5'-triphosphate. ATP + GTP <=> AMP + Guanosine 3'-diphosphate 5'-triphosphate (R00429, EC 2.7.6.5). Catalysed by GTP pyrophosphokinase: HQN79_06200; GTP diphosphokinase / guanosine-3',5'-bis(diphosphate) 3'-diphosphatase: HQN79_11705.
- Guanosine 3'-diphosphate 5'-triphosphate <=> Guanosine 3',5'-bis(diphosphate). Guanosine 3'-diphosphate 5'-triphosphate + H2O <=> Guanosine 3',5'-bis(diphosphate) + Orthophosphate (R03409, EC 3.6.1.11, 3.6.1.40). Catalysed by exopolyphosphatase / guanosine-5'-triphosphate,3'-diphosphate pyrophosphatase: ppx (HQN79_01830).
- Guanosine 3',5'-bis(diphosphate) <=> GDP. Guanosine 3',5'-bis(diphosphate) + H2O <=> GDP + Diphosphate (R00336, EC 3.1.7.2). Catalysed by GTP diphosphokinase / guanosine-3',5'-bis(diphosphate) 3'-diphosphatase: HQN79_11705.
- GDP <=> GTP. GTP + Pyruvate <=> GDP + Phosphoenolpyruvate (R00430, EC 2.7.1.40). Catalysed by pyruvate kinase: pyk, HQN79_11630.
- Guanine <=> GMP. GMP + Diphosphate <=> Guanine + 5-Phospho-alpha-D-ribose 1-diphosphate (R01229, EC 2.4.2.22). Catalysed by xanthine phosphoribosyltransferase: gpt (HQN79_05405).
- Xanthine <=> Xanthosine 5'-phosphate. Xanthosine 5'-phosphate + Diphosphate <=> Xanthine + 5-Phospho-alpha-D-ribose 1-diphosphate (R02142, EC 2.4.2.22). Catalysed by xanthine phosphoribosyltransferase: gpt.
- Xanthosine 5'-phosphate <=> Xanthosine. Xanthosine 5'-phosphate + H2O <=> Xanthosine + Orthophosphate (R02719, EC 3.1.3.5). Catalysed by 5'/3'-nucleotidase: surE.
- Xanthosine <=> Xanthine. Xanthosine + Orthophosphate <=> Xanthine + alpha-D-Ribose 1-phosphate (R02297, EC 2.4.2.1). Catalysed by purine/pyrimidine-nucleoside phosphorylase: HQN79_04260.
- dGTP <=> dGMP. dGTP + H2O <=> dGMP + Diphosphate (R01855, EC 3.6.1.-). Catalysed by XTP/dITP diphosphohydrolase: rdgB (HQN79_10640), rdgB (HQN79_11220).
- dGTP <=> Deoxyguanosine. dGTP + H2O <=> Deoxyguanosine + Triphosphate (R01856, EC 3.1.5.1). Catalysed by dGTPase: HQN79_07640.
- Deoxyguanosine <=> dGMP. dGMP + H2O <=> Deoxyguanosine + Orthophosphate (R01968, EC 3.1.3.5). Catalysed by 5'/3'-nucleotidase: surE.
- Dihydrofolate <=> Folate. Dihydrofolate + NAD+ <=> Folate + NADH + H+ (R02235, EC 1.5.1.3). Catalysed by dihydrofolate reductase: folA.
- Folate <=> Tetrahydrofolate. Tetrahydrofolate + 2 NAD+ <=> Folate + 2 NADH + 2 H+ (R00937, EC 1.5.1.3). Catalysed by dihydrofolate reductase: folA.
- Tetrahydrofolate <=> 10-Formyltetrahydrofolate. 10-Formyltetrahydrofolate + H2O <=> Formate + Tetrahydrofolate (R00944, EC 3.5.1.10). Catalysed by formyltetrahydrofolate deformylase: purU (HQN79_00680), purU (HQN79_11525).
- Folinic acid <=> 5,10-Methenyltetrahydrofolate. ATP + Folinic acid + H+ <=> ADP + Orthophosphate + 5,10-Methenyltetrahydrofolate (R02301, EC 6.3.3.2). Catalysed by 5-formyltetrahydrofolate cyclo-ligase: HQN79_07620.
- Tetrahydrofolate <=> 10-Formyltetrahydrofolate. L-Methionyl-tRNA + 10-Formyltetrahydrofolate <=> Tetrahydrofolate + N-Formylmethionyl-tRNA (R03940, EC 2.1.2.9). Catalysed by methionyl-tRNA formyltransferase: fmt (HQN79_01320), HQN79_08320.
- Tetrahydrofolate <=> 5,10-Methenyltetrahydrofolate. 5'-Phosphoribosylglycinamide + 5,10-Methenyltetrahydrofolate + H2O <=> 5'-Phosphoribosyl-N-formylglycinamide + Tetrahydrofolate (R04326, EC 2.1.2.2). Catalysed by phosphoribosylglycinamide formyltransferase 1: purN.
- Folate <=> Tetrahydrofolate. Tetrahydrofolate + 2 NADP+ <=> Folate + 2 NADPH + 2 H+ (R00940, EC 1.5.1.3). Catalysed by dihydrofolate reductase: folA.
- Dihydrofolate <=> Folate. Dihydrofolate + NADP+ <=> Folate + NADPH + H+ (R02236, EC 1.5.1.3). Catalysed by dihydrofolate reductase: folA.
- L-Methionine <=> Methanethiol. O-Acetyl-L-homoserine + Methanethiol <=> L-Methionine + Acetate (R00651, EC 2.5.1.49). Catalysed by O-acetylhomoserine (thiol)-lyase: HQN79_06945.
- Thiosulfate <=> Sulfite. Thiosulfate + Cyanide ion <=> Sulfite + Thiocyanate (R01931, EC 2.8.1.1). Catalysed by thiosulfate/3-mercaptopyruvate sulfurtransferase: HQN79_11410; thiosulfate sulfurtransferase: HQN79_07275.
- P1,P4-Bis(5'-adenosyl)tetraphosphate <=> ADP. P1,P4-Bis(5'-adenosyl)tetraphosphate + H2O <=> 2 ADP (R00125, EC 3.6.1.41). Catalysed by bis(5'-nucleosyl)-tetraphosphatase (symmetrical): HQN79_08990.
- AMP <=> Adenine. AMP + H2O <=> Adenine + D-Ribose 5-phosphate (R00182, EC 3.2.2.4). Catalysed by pyrimidine/purine-5'-nucleotide nucleosidase: HQN79_10530.
- Adenosine <=> Adenine. Adenosine + Orthophosphate <=> Adenine + alpha-D-Ribose 1-phosphate (R01561, EC 2.4.2.1). Catalysed by purine-nucleoside/S-methyl-5'-thioadenosine phosphorylase / adenosine deaminase: pgeF; purine/pyrimidine-nucleoside phosphorylase: HQN79_04260.
- AMP <=> Adenine. AMP + Diphosphate <=> Adenine + 5-Phospho-alpha-D-ribose 1-diphosphate (R00190, EC 2.4.2.7). Catalysed by adenine phosphoribosyltransferase: HQN79_00615.
- dATP <=> dADP. dATP + Pyruvate <=> dADP + Phosphoenolpyruvate (R01138, EC 2.7.1.40). Catalysed by pyruvate kinase: pyk, HQN79_11630.
- dADP <=> dAMP. ATP + dAMP <=> ADP + dADP (R01547, EC 2.7.4.3). Catalysed by adenylate kinase: adk.
- dAMP <=> Deoxyadenosine. dAMP + H2O <=> Deoxyadenosine + Orthophosphate (R02088, EC 3.1.3.5). Catalysed by 5'/3'-nucleotidase: surE.
- Cob(I)yrinate a,c diamide <=> Adenosyl cobyrinate a,c diamide. Cob(I)yrinate a,c diamide + ATP <=> Adenosyl cobyrinate a,c diamide + Triphosphate (R05220, EC 2.5.1.17). Catalysed by cob(I)alamin adenosyltransferase: cobO.
- 1-(5'-Phosphoribosyl)-5-amino-4-imidazolecarboxamide <=> 5-Amino-4-imidazolecarboxyamide. 1-(5'-Phosphoribosyl)-5-amino-4-imidazolecarboxamide + Diphosphate <=> 5-Amino-4-imidazolecarboxyamide + 5-Phospho-alpha-D-ribose 1-diphosphate (R04378, EC 2.4.2.7). Catalysed by adenine phosphoribosyltransferase: HQN79_00615.
- Dimethylallyl diphosphate <=> tRNA containing 6-isopentenyladenosine. Dimethylallyl diphosphate + tRNA adenine <=> Diphosphate + tRNA containing 6-isopentenyladenosine (R01122, EC 2.5.1.75). Catalysed by tRNA dimethylallyltransferase: miaA (HQN79_05520).
- D-Fructose <=> D-Fructose 6-phosphate. ATP + D-Fructose <=> ADP + D-Fructose 6-phosphate (R00760, EC 2.7.1.4). Catalysed by fructokinase: HQN79_05075, HQN79_07960.
- D-Fructose <=> D-Fructose 1-phosphate. ATP + D-Fructose <=> ADP + D-Fructose 1-phosphate (R00866, EC 2.7.1.3). Catalysed by ketohexokinase: HQN79_08485.
- D-Fructose 1-phosphate <=> Glycerone phosphate. D-Fructose 1-phosphate <=> Glycerone phosphate + D-Glyceraldehyde (R02568, EC 4.1.2.13). Catalysed by fructose-bisphosphate aldolase, class II: HQN79_10840.
- beta-D-Glucose <=> beta-D-Glucose 6-phosphate. ATP + beta-D-Glucose <=> ADP + beta-D-Glucose 6-phosphate (R01600, EC 2.7.1.2). Catalysed by glucokinase: glk.
- CTP <=> CMP. CTP + H2O <=> CMP + Diphosphate (R00515, EC 3.6.1.-). Catalysed by nucleoside triphosphate pyrophosphatase: maf (HQN79_03190).
- CMP <=> Cytosine. CMP + H2O <=> Cytosine + D-Ribose 5-phosphate (R00510, EC 3.2.2.10). Catalysed by pyrimidine/purine-5'-nucleotide nucleosidase: HQN79_10530.
- CMP <=> Cytidine. CMP + H2O <=> Cytidine + Orthophosphate (R00511, EC 3.1.3.5). Catalysed by 5'/3'-nucleotidase: surE.
- Cytidine <=> Cytosine. Cytidine + Orthophosphate <=> Cytosine + alpha-D-Ribose 1-phosphate (R02296, EC 2.4.2.2). Catalysed by purine/pyrimidine-nucleoside phosphorylase: HQN79_04260.
- CDP <=> CMP. ATP + CMP <=> ADP + CDP (R00512, EC 2.7.4.25). Catalysed by CMP/dCMP kinase: HQN79_05925.
- dCTP <=> dUTP. dCTP + H2O <=> dUTP + Ammonia (R02325, EC 3.5.4.13). Catalysed by dCTP deaminase: dcd (HQN79_07735).
- dUDP <=> dUMP. ATP + dUMP <=> ADP + dUDP (R02098, EC 2.7.4.9). Catalysed by dTMP kinase: HQN79_04770.
